# Cardiolipin Biosynthesis CL(a-13:0/a-13:0/a-25:0/i-17:0)[rac] (SMP0588863)

Organism: Rattus norvegicus
Category: Metabolite Pathway / Metabolic
Propagated by homology from SMP0356257

## Summary
Cardiolipin (CL) is an important component of the inner mitochondrial membrane where it constitutes about 20% of the total lipid composition. It is essential for the optimal function of numerous enzymes that are involved in mitochondrial energy metabolism (Wikipedia). Cardiolipin biosynthesis occurs mainly in the mitochondria, but there also exists an alternative synthesis route for CDP-diacylglycerol that takes place in the endoplasmic reticulum. This second route may supplement this pathway. All membrane-localized enzymes are coloured dark green in the image. First, dihydroxyacetone phosphate (or glycerone phosphate) from glycolysis is used by the cytosolic enzyme glycerol-3-phosphate dehydrogenase [NAD(+)] to synthesize sn-glycerol 3-phosphate. Second, the mitochondrial outer membrane enzyme glycerol-3-phosphate acyltransferase esterifies an acyl-group to the sn-1 position of sn-glycerol 3-phosphate to form 1-acyl-sn-glycerol 3-phosphate (lysophosphatidic acid or LPA). Third, the enzyme 1-acyl-sn-glycerol-3-phosphate acyltransferase converts LPA into phosphatidic acid (PA or 1,2-diacyl-sn-glycerol 3-phosphate) by esterifying an acyl-group to the sn-2 position of the glycerol backbone. PA is then transferred to the inner mitochondrial membrane to continue cardiolipin synthesis. Fourth, magnesium-dependent phosphatidate cytidylyltransferase catalyzes the conversion of PA into CDP-diacylglycerol. Fifth, CDP-diacylglycerol--glycerol-3-phosphate 3-phosphatidyltransferase synthesizes phosphatidylglycerophosphate (PGP). Sixth, phosphatidylglycerophosphatase and protein-tyrosine phosphatase dephosphorylates PGP to form phosphatidylglycerol (PG). Last, cardiolipin synthase catalyzes the synthesis of cardiolipin by transferring a phosphatidyl group from a second CDP-diacylglycerol to PG. It requires a divalent metal cation cofactor.

## References
PMID 15057822, PMID 22673903, PMID 15489334, PMID 15632090